Thermoanaerobacter sp. X514 (ModelSEED/ProjectNotebooks): Galactose metabolism
Organism: Thermoanaerobacter sp. X514
9 reactions and 9 genes.
The model file names no subsystems; reactions are grouped by the subsystem or pathway that their identifiers have in BiGG, VMH, KEGG or MetaCyc, so a group may be only a fragment of its pathway.

1. rxn03838, EC 3.2.1.22
   H2O + Manninotriose <-> Galactose + Melibiose  (cytosol)
   Genes: peg_382 or peg_1068

2. a-galactosidase (stachyose) (rxn02596), EC 3.2.1.22
   H2O + Stachyose <-> Galactose + Melitose  (cytosol)
   Genes: peg_382 or peg_1068

3. Raffinose galactohydrolase (rxn00818), EC 3.2.1.22
   H2O + Melitose <-> Galactose + Sucrose  (cytosol)
   Genes: peg_382 or peg_1068

4. alpha-D-Glucoside glucohydrolase (rxn00817), EC 3.2.1.22
   H2O + Melibiose <-> Galactose + D-Glucose  (cytosol)
   Genes: peg_382 or peg_1068

5. ATP:D-galactose 1-phosphotransferase (rxn00808), EC 2.7.1.6
   Galactose + ATP <-> ADP + D-Galactose 1-phosphate  (cytosol)
   Genes: peg_1061

6. UTP:alpha-D-hexose-1-phosphate uridylyltransferase (rxn00355), EC 2.7.7.10
   UTP + D-Galactose 1-phosphate <-> UDP-galactose + PPi  (cytosol)
   Genes: peg_1060 or peg_204

7. UDPglucose 4-epimerase (rxn00214), EC 5.1.3.2
   UDP-glucose <-> UDP-galactose  (cytosol)
   Genes: peg_1062

8. Raffinose fructohydrolase (rxn01737), EC 3.2.1.26
   H2O + Melitose <-> D-Fructose + Melibiose  (cytosol)
   Genes: peg_1092

9. ATP:D-tagatose-6-phosphate 1-phosphotransferase (rxn02314), EC 2.7.1.11, 2.7.1.144, 2.7.1.56
   ATP + D-Tagatose 6-phosphate <-> ADP + D-Tagatose 1,6-biphosphate  (cytosol)
   Genes: peg_1164 or peg_560

Genes: peg_382, peg_1068, peg_1060, peg_204, peg_1164, peg_560, peg_1061, peg_1062, peg_1092